ROS DETOXIFICATION in an organism or community that the file does not name
Subsystem of reduced_model_S42 (LewisLabUCSD/iCHO3K), a genome-scale metabolic model of an organism or community that the file does not name. It holds 3 reactions and 2 genes.

1. hydrogen-peroxide:hydrogen-peroxide oxidoreductase EC:1.11.1.6 (CAT), EC 1.11.1.21
   2 hydrogen peroxide → 2 h2o + o2  (cytosol)
   Genes: Cat

2. catalase (CATm), EC 1.11.1.21, 1.11.1.6
   2 hydrogen peroxide → 2 h2o + o2  (mitochondrion)
   Genes: Cat

3. superoxide dismutase (SPODMm), EC 1.15.1.1
   2 proton + 2 superoxide anion → o2 + hydrogen peroxide  (mitochondrion)
   Genes: Sod2